# Metabolic pathways - Chryseobacterium sp. D764 (part 3 of 3)
KEGG pathway chrd01100
Organism: Chryseobacterium sp. D764 (Prokaryotes > Bacteria > Bacteroidota > Chryseobacterium)
Projected from a reference pathway through KEGG orthologs, so not all of it need apply to this organism.
Only part of this genome's gene assignments is listed here.

Further reactions:
* L-erythro-4-Hydroxyglutamate <=> L-1-Pyrroline-3-hydroxy-5-carboxylate. L-1-Pyrroline-3-hydroxy-5-carboxylate + NADP+ + 2 H2O <=> L-erythro-4-Hydroxyglutamate + NADPH + H+ (R04445, EC 1.2.1.88). Catalysed by 1-pyrroline-5-carboxylate dehydrogenase: pruA.
* L-erythro-4-Hydroxyglutamate <=> L-4-Hydroxyglutamate semialdehyde. L-erythro-4-Hydroxyglutamate + NADH + H+ <=> L-4-Hydroxyglutamate semialdehyde + NAD+ + H2O (R05051, EC 1.2.1.88). Catalysed by 1-pyrroline-5-carboxylate dehydrogenase: pruA.
* Acetate <=> Acetyl adenylate. ATP + Acetate <=> Diphosphate + Acetyl adenylate (R00316, EC 6.2.1.1). Catalysed by acetyl-CoA synthetase: acs.
* Acetyl adenylate <=> Acetyl-CoA. Acetyl adenylate + CoA <=> AMP + Acetyl-CoA (R00236, EC 6.2.1.1). Catalysed by acetyl-CoA synthetase: acs.
* Acetaldehyde <=> Acetate. Acetaldehyde + NAD+ + H2O <=> Acetate + NADH + H+ (R00710, EC 1.2.1.3). Catalysed by aldehyde dehydrogenase (NAD+): KYG33_05020.
* Pyruvate <=> Acetyl-CoA. Pyruvate + CoA + NAD+ <=> Acetyl-CoA + CO2 + NADH + H+ (R00209, EC 1.2.1.104). Catalysed by pyruvate dehydrogenase E1 component subunit alpha: pdhA (KYG33_02160); dihydrolipoyl dehydrogenase: lpdA.
* Pyruvate <=> L-Cysteine. L-Cysteine + H2O <=> Hydrogen sulfide + Pyruvate + Ammonia (R00782, EC 4.4.1.1, 4.4.1.13). Catalysed by cystathionine gamma-lyase: KYG33_09310; cysteine-S-conjugate beta-lyase: KYG33_07215.
* L-Cystine <=> Thiocysteine. L-Cystine + H2O <=> Pyruvate + Ammonia + Thiocysteine (R02408, EC 4.4.1.1, 4.4.1.13). Catalysed by cystathionine gamma-lyase: KYG33_09310; cysteine-S-conjugate beta-lyase: KYG33_07215.
* D-Alanine <=> D-Alanyl-D-alanine. ATP + 2 D-Alanine <=> ADP + Orthophosphate + D-Alanyl-D-alanine (R01150, EC 6.3.2.4). Catalysed by D-alanine-D-alanine ligase: KYG33_18260.
* Phosphoenolpyruvate <=> Pyruvate. Nucleoside triphosphate + Pyruvate <=> NDP + Phosphoenolpyruvate (R02320, EC 2.7.1.40). Catalysed by pyruvate kinase: pyk.
* Oxaloacetate <=> L-Aspartate. L-Aspartate + H2O + Oxygen <=> Oxaloacetate + Ammonia + Hydrogen peroxide (R00357, EC 1.4.3.16). Catalysed by L-aspartate oxidase: nadB.
* 2-Oxoglutarate <=> Succinyl-CoA. 2-Oxoglutarate + CoA + NAD+ <=> Succinyl-CoA + CO2 + NADH + H+ (R08549, EC 1.2.1.105). Catalysed by dihydrolipoyl dehydrogenase: lpdA.
* D-Glutamate <=> D-Glutamine. D-Glutamine + H2O <=> D-Glutamate + Ammonia (R01579, EC 3.5.1.2). Catalysed by glutaminase: glsA.
* (S)-Methylmalonate semialdehyde <=> Methylmalonate. (S)-Methylmalonate semialdehyde + NAD+ + H2O <=> Methylmalonate + NADH + H+ (R03869, EC 1.2.1.3). Catalysed by aldehyde dehydrogenase (NAD+): KYG33_05020.
* L-Phenylalanine <=> 2-Phenylacetamide. L-Phenylalanine + Oxygen <=> 2-Phenylacetamide + CO2 (R00698, EC 1.11.1.21). Catalysed by catalase-peroxidase: katG (KYG33_10650).
* Mandelonitrile <=> Prunasin. Prunasin + H2O <=> Mandelonitrile + D-Glucose (R02558, EC 3.2.1.21). Catalysed by beta-glucosidase: KYG33_07455.
* Prunasin <=> Amygdalin. Prunasin + D-Glucose <=> Amygdalin + H2O (R02985, EC 3.2.1.21). Catalysed by beta-glucosidase: KYG33_07455.
* Quercetin <=> Isoquercitrin. Isoquercitrin + H2O <=> Quercetin + beta-D-Glucose (R13065, EC 3.2.1.21). Catalysed by beta-glucosidase: KYG33_07455.
* 4-Coumaryl alcohol <=> p-Hydroxyphenyl lignin (R04007, EC 1.11.1.21). Catalysed by catalase-peroxidase: katG.
* Coniferyl alcohol <=> Guaiacyl lignin (R02596, EC 1.11.1.21). Catalysed by catalase-peroxidase: katG.
* Sinapyl alcohol <=> Syringyl lignin (R03919, EC 1.11.1.21). Catalysed by catalase-peroxidase: katG.
* Itaconate <=> Itaconyl-CoA. ATP + Itaconate + CoA <=> ADP + Orthophosphate + Itaconyl-CoA (R02404, EC 6.2.1.5). Catalysed by succinyl-CoA synthetase alpha subunit: sucD; succinyl-CoA synthetase beta subunit: sucC.
* GTP <=> Guanosine 3'-diphosphate 5'-triphosphate. ATP + GTP <=> AMP + Guanosine 3'-diphosphate 5'-triphosphate (R00429, EC 2.7.6.5). Catalysed by GTP diphosphokinase / guanosine-3',5'-bis(diphosphate) 3'-diphosphatase: KYG33_00360.
* Guanosine 3',5'-bis(diphosphate) <=> GDP. Guanosine 3',5'-bis(diphosphate) + H2O <=> GDP + Diphosphate (R00336, EC 3.1.7.2). Catalysed by GTP diphosphokinase / guanosine-3',5'-bis(diphosphate) 3'-diphosphatase: KYG33_00360.
* GDP <=> GTP. GTP + Pyruvate <=> GDP + Phosphoenolpyruvate (R00430, EC 2.7.1.40). Catalysed by pyruvate kinase: pyk.
* Guanine <=> GMP. GMP + Diphosphate <=> Guanine + 5-Phospho-alpha-D-ribose 1-diphosphate (R01229, EC 2.4.2.8). Catalysed by hypoxanthine phosphoribosyltransferase: hpt (KYG33_20400).
* Xanthine <=> Xanthosine 5'-phosphate. Xanthosine 5'-phosphate + Diphosphate <=> Xanthine + 5-Phospho-alpha-D-ribose 1-diphosphate (R02142, EC 2.4.2.8). Catalysed by hypoxanthine phosphoribosyltransferase: hpt.
* Xanthosine 5'-phosphate <=> Xanthosine. Xanthosine 5'-phosphate + H2O <=> Xanthosine + Orthophosphate (R02719, EC 3.1.3.5). Catalysed by 5'/3'-nucleotidase: surE.
* Xanthosine <=> Xanthine. Xanthosine + Orthophosphate <=> Xanthine + alpha-D-Ribose 1-phosphate (R02297, EC 2.4.2.1). Catalysed by purine-nucleoside phosphorylase: deoD.
* dGTP <=> dGMP. dGTP + H2O <=> dGMP + Diphosphate (R01855, EC 3.6.1.-). Catalysed by XTP/dITP diphosphohydrolase: rdgB (KYG33_21645).
* Deoxyguanosine <=> dGMP. dGMP + H2O <=> Deoxyguanosine + Orthophosphate (R01968, EC 3.1.3.5). Catalysed by 5'/3'-nucleotidase: surE.
* Deoxyguanosine <=> Guanine. Deoxyguanosine + Orthophosphate <=> Guanine + 2-Deoxy-D-ribose 1-phosphate (R01969, EC 2.4.2.1). Catalysed by purine-nucleoside phosphorylase: deoD.
* Tetrahydrofolate <=> 10-Formyltetrahydrofolate. L-Methionyl-tRNA + 10-Formyltetrahydrofolate <=> Tetrahydrofolate + N-Formylmethionyl-tRNA (R03940, EC 2.1.2.9). Catalysed by methionyl-tRNA formyltransferase: fmt (KYG33_10840).
* Tetrahydrofolate <=> 5,10-Methenyltetrahydrofolate. 5'-Phosphoribosylglycinamide + 5,10-Methenyltetrahydrofolate + H2O <=> 5'-Phosphoribosyl-N-formylglycinamide + Tetrahydrofolate (R04326, EC 2.1.2.2). Catalysed by phosphoribosylglycinamide formyltransferase 1: purN.
* Adenosine <=> Adenine. Adenosine + Orthophosphate <=> Adenine + alpha-D-Ribose 1-phosphate (R01561, EC 2.4.2.1). Catalysed by purine-nucleoside phosphorylase: deoD.
* dATP <=> dADP. dATP + Pyruvate <=> dADP + Phosphoenolpyruvate (R01138, EC 2.7.1.40). Catalysed by pyruvate kinase: pyk.
* dADP <=> dAMP. ATP + dAMP <=> ADP + dADP (R01547, EC 2.7.4.3). Catalysed by adenylate kinase: KYG33_20395.
* dAMP <=> Deoxyadenosine. dAMP + H2O <=> Deoxyadenosine + Orthophosphate (R02088, EC 3.1.3.5). Catalysed by 5'/3'-nucleotidase: surE.
* Deoxyadenosine <=> Deoxyinosine. Deoxyadenosine + H2O <=> Deoxyinosine + Ammonia (R02556, EC 3.5.4.4). Catalysed by adenosine deaminase CECR1: KYG33_07345.
* Deoxyadenosine <=> Adenine. Deoxyadenosine + Orthophosphate <=> Adenine + 2-Deoxy-D-ribose 1-phosphate (R02557, EC 2.4.2.1). Catalysed by purine-nucleoside phosphorylase: deoD.
* Hypoxanthine <=> Deoxyinosine. Deoxyinosine + Orthophosphate <=> Hypoxanthine + 2-Deoxy-D-ribose 1-phosphate (R02748, EC 2.4.2.1). Catalysed by purine-nucleoside phosphorylase: deoD.
* IMP <=> Hypoxanthine. IMP + Diphosphate <=> Hypoxanthine + 5-Phospho-alpha-D-ribose 1-diphosphate (R01132, EC 2.4.2.8). Catalysed by hypoxanthine phosphoribosyltransferase: hpt.
* Dimethylallyl diphosphate <=> tRNA containing 6-isopentenyladenosine. Dimethylallyl diphosphate + tRNA adenine <=> Diphosphate + tRNA containing 6-isopentenyladenosine (R01122, EC 2.5.1.75). Catalysed by tRNA dimethylallyltransferase: miaA (KYG33_10955).
* 3-Methyl-2-oxobutanoic acid <=> [Dihydrolipoyllysine-residue (2-methylpropanoyl)transferase] S-(2-methylpropanoyl)dihydrolipoyllysine. 3-Methyl-2-oxobutanoic acid + Enzyme N6-(lipoyl)lysine <=> [Dihydrolipoyllysine-residue (2-methylpropanoyl)transferase] S-(2-methylpropanoyl)dihydrolipoyllysine + CO2 (R01701, EC 1.2.4.4). Catalysed by 2-oxoisovalerate dehydrogenase E1 component: KYG33_21560.
* 2-Oxobutanoate <=> 2-(alpha-Hydroxypropyl)thiamine diphosphate. 2-Oxobutanoate + Thiamin diphosphate <=> 2-(alpha-Hydroxypropyl)thiamine diphosphate + CO2 (R10996, EC 1.2.4.4). Catalysed by 2-oxoisovalerate dehydrogenase E1 component: KYG33_21560.
* 2-(alpha-Hydroxypropyl)thiamine diphosphate <=> Enzyme N6-(S-propyldihydrolipoyl)lysine. 2-(alpha-Hydroxypropyl)thiamine diphosphate + Enzyme N6-(lipoyl)lysine <=> Enzyme N6-(S-propyldihydrolipoyl)lysine + Thiamin diphosphate (R10997, EC 1.2.4.4). Catalysed by 2-oxoisovalerate dehydrogenase E1 component: KYG33_21560.
* (S)-3-Methyl-2-oxopentanoic acid <=> [Dihydrolipoyllysine-residue (2-methylpropanoyl)transferase] S-(2-methylbutanoyl)dihydrolipoyllysine. (S)-3-Methyl-2-oxopentanoic acid + Enzyme N6-(lipoyl)lysine <=> [Dihydrolipoyllysine-residue (2-methylpropanoyl)transferase] S-(2-methylbutanoyl)dihydrolipoyllysine + CO2 (R04225, EC 1.2.4.4). Catalysed by 2-oxoisovalerate dehydrogenase E1 component: KYG33_21560.
* alpha-D-Glucose <=> D-Fructose (R00878, EC 5.3.1.5). Catalysed by xylose isomerase: xylA (KYG33_01380).
* D-Fructose 1-phosphate <=> Glycerone phosphate. D-Fructose 1-phosphate <=> Glycerone phosphate + D-Glyceraldehyde (R02568, EC 4.1.2.13). Catalysed by fructose-bisphosphate aldolase, class II: fbaA.
* CMP <=> Cytidine. CMP + H2O <=> Cytidine + Orthophosphate (R00511, EC 3.1.3.5). Catalysed by 5'/3'-nucleotidase: surE.
* CMP <=> Cytidine. ATP + Cytidine <=> ADP + CMP (R00513, EC 2.7.1.48). Catalysed by uridine kinase: udk (KYG33_04880).
* CMP <=> Cytidine. UTP + Cytidine <=> UDP + CMP (R00516). Catalysed by uridine kinase: udk.
* CMP <=> Cytidine. GTP + Cytidine <=> GDP + CMP (R00517, EC 2.7.1.48). Catalysed by uridine kinase: udk.
* CMP <=> Cytidine. dATP + Cytidine <=> dADP + CMP (R01548). Catalysed by uridine kinase: udk.
* CMP <=> Cytidine. dGTP + Cytidine <=> dGDP + CMP (R02091). Catalysed by uridine kinase: udk.
* CMP <=> Cytidine. dCTP + Cytidine <=> dCDP + CMP (R02371). Catalysed by uridine kinase: udk.
* CMP <=> Cytidine. dUTP + Cytidine <=> dUDP + CMP (R02372). Catalysed by uridine kinase: udk.
* CDP <=> CMP. ATP + CMP <=> ADP + CDP (R00512, EC 2.7.4.25). Catalysed by CMP/dCMP kinase: cmk (KYG33_02745).
* Chitobiose <=> N-Acetyl-D-glucosamine. Chitobiose + H2O <=> 2 N-Acetyl-D-glucosamine (R00022, EC 3.2.1.52). Catalysed by beta-N-acetylhexosaminidase: KYG33_17545.
* Uroporphyrinogen I <=> Coproporphyrinogen I. Uroporphyrinogen I <=> Coproporphyrinogen I + 4 CO2 (R04972, EC 4.1.1.37). Catalysed by uroporphyrinogen decarboxylase: hemE.
* Hydroxyproline <=> L-1-Pyrroline-3-hydroxy-5-carboxylate. Hydroxyproline + NAD+ <=> L-1-Pyrroline-3-hydroxy-5-carboxylate + NADH + H+ (R03291, EC 1.5.1.2). Catalysed by pyrroline-5-carboxylate reductase: proC.
* Hydroxyproline <=> L-1-Pyrroline-3-hydroxy-5-carboxylate. Hydroxyproline + NADP+ <=> L-1-Pyrroline-3-hydroxy-5-carboxylate + NADPH + H+ (R03293, EC 1.5.1.2). Catalysed by pyrroline-5-carboxylate reductase: proC.
* UMP <=> Uridine. UMP + H2O <=> Uridine + Orthophosphate (R00963, EC 3.1.3.5). Catalysed by 5'/3'-nucleotidase: surE.
* UMP <=> Uracil. UMP + Diphosphate <=> Uracil + 5-Phospho-alpha-D-ribose 1-diphosphate (R00966, EC 2.4.2.9). Catalysed by uracil phosphoribosyltransferase: upp (KYG33_10630).
* UMP <=> Uridine. UTP + Uridine <=> UDP + UMP (R00967). Catalysed by uridine kinase: udk.
* UMP <=> Uridine. GTP + Uridine <=> GDP + UMP (R00968, EC 2.7.1.48). Catalysed by uridine kinase: udk.
* UMP <=> Uridine. ITP + Uridine <=> IDP + UMP (R00970). Catalysed by uridine kinase: udk.
* UMP <=> Uridine. dGTP + Uridine <=> dGDP + UMP (R01880). Catalysed by uridine kinase: udk.
* UMP <=> Uridine. dTTP + Uridine <=> dTDP + UMP (R02097). Catalysed by uridine kinase: udk.
* UMP <=> Uridine. dCTP + Uridine <=> dCDP + UMP (R02327). Catalysed by uridine kinase: udk.
* UMP <=> Uridine. dUTP + Uridine <=> dUDP + UMP (R02332). Catalysed by uridine kinase: udk.
* Thiamin diphosphate <=> Thiamin monophosphate. Thiamin diphosphate + H2O <=> Thiamin monophosphate + Orthophosphate (R00615, EC 3.6.1.-). Catalysed by ribosome biogenesis GTPase / thiamine phosphate phosphatase: rsgA.
* Thiamin diphosphate <=> Thiamin triphosphate. Thiamin diphosphate + ADP <=> Thiamin triphosphate + AMP (R11319, EC 2.7.4.3). Catalysed by adenylate kinase: KYG33_20395.
* 2-Polyprenyl-6-methoxy-1,4-benzoquinone <=> 2-Polyprenyl-3-methyl-6-methoxy-1,4-benzoquinone. 2-Polyprenyl-6-methoxy-1,4-benzoquinone + S-Adenosyl-L-methionine <=> 2-Polyprenyl-3-methyl-6-methoxy-1,4-benzoquinone + S-Adenosyl-L-homocysteine (R08774). Catalysed by demethylmenaquinone methyltransferase / 2-methoxy-6-polyprenyl-1,4-benzoquinol methylase: ubiE.
* UDP-N-acetylmuramoyl-L-alanyl-gamma-D-glutamyl-meso-2,6-diaminopimelate <=> UDP-N-acetylmuramoyl-L-alanyl-D-glutamyl-6-carboxy-L-lysyl-D-alanyl-D-alanine. ATP + UDP-N-acetylmuramoyl-L-alanyl-gamma-D-glutamyl-meso-2,6-diaminopimelate + D-Alanyl-D-alanine <=> ADP + Orthophosphate + UDP-N-acetylmuramoyl-L-alanyl-D-glutamyl-6-carboxy-L-lysyl-D-alanyl-D-alanine (R04617, EC 6.3.2.10). Catalysed by UDP-N-acetylmuramoyl-tripeptide--D-alanyl-D-alanine ligase: murF (KYG33_08440).
* UDP-N-acetylmuramoyl-L-alanyl-D-glutamyl-6-carboxy-L-lysyl-D-alanyl-D-alanine <=> Undecaprenyl-diphospho-N-acetylmuramoyl-L-alanyl-D-glutamyl-meso-2,6-diaminopimeloyl-D-alanyl-D-alanine. UDP-N-acetylmuramoyl-L-alanyl-D-glutamyl-6-carboxy-L-lysyl-D-alanyl-D-alanine + di-trans,poly-cis-Undecaprenyl phosphate <=> UMP + Undecaprenyl-diphospho-N-acetylmuramoyl-L-alanyl-D-glutamyl-meso-2,6-diaminopimeloyl-D-alanyl-D-alanine (R05630, EC 2.7.8.13). Catalysed by phospho-N-acetylmuramoyl-pentapeptide-transferase: mraY (KYG33_14235).
* Undecaprenyl-diphospho-N-acetylmuramoyl-L-alanyl-D-glutamyl-meso-2,6-diaminopimeloyl-D-alanyl-D-alanine <=> Undecaprenyl-diphospho-N-acetylmuramoyl-(N-acetylglucosamine)-L-alanyl-D-glutamyl-meso-2,6-diaminopimeloyl-D-alanyl-D-alanine. Undecaprenyl-diphospho-N-acetylmuramoyl-L-alanyl-D-glutamyl-meso-2,6-diaminopimeloyl-D-alanyl-D-alanine + UDP-N-acetyl-alpha-D-glucosamine <=> Undecaprenyl-diphospho-N-acetylmuramoyl-(N-acetylglucosamine)-L-alanyl-D-glutamyl-meso-2,6-diaminopimeloyl-D-alanyl-D-alanine + UDP (R05032, EC 2.4.1.227). Catalysed by UDP-N-acetylglucosamine--N-acetylmuramyl-(pentapeptide) pyrophosphoryl-undecaprenol N-acetylglucosamine transferase: murG (KYG33_14250).
* Cellobiose <=> D-Glucose. Cellobiose + H2O <=> 2 D-Glucose (R00306, EC 3.2.1.21). Catalysed by beta-glucosidase: KYG33_07455.
* Cellodextrin <=> Cellobiose. Cellodextrin + (n-2) H2O <=> (n-2) D-Glucose + Cellobiose (R02887, EC 3.2.1.21). Catalysed by beta-glucosidase: KYG33_07455.
* beta-D-Glucoside <=> D-Glucose. beta-D-Glucoside + H2O <=> D-Glucose + ROH (R03527, EC 3.2.1.21). Catalysed by beta-glucosidase: KYG33_07455.
* D-Glucuronolactone <=> D-Glucarate. D-Glucuronolactone + NAD+ + 2 H2O <=> D-Glucarate + NADH + H+ (R02957, EC 1.2.1.3). Catalysed by aldehyde dehydrogenase (NAD+): KYG33_05020.
* Indole-3-acetaldehyde <=> Indole-3-acetate. Indole-3-acetaldehyde + NAD+ + H2O <=> Indole-3-acetate + NADH + H+ (R02678, EC 1.2.1.3). Catalysed by aldehyde dehydrogenase (NAD+): KYG33_05020.
* 3-Hydroxyanthranilate <=> Cinnavalininate. 2 3-Hydroxyanthranilate + 4 Oxygen <=> Cinnavalininate + 2 Superoxide + 2 Hydrogen peroxide + 2 H+ (R02670, EC 1.11.1.21, 1.11.1.6). Catalysed by catalase: KYG33_05890; catalase-peroxidase: katG.
* Nicotinate D-ribonucleotide <=> Nicotinate. Nicotinate D-ribonucleotide + Diphosphate + ADP + Orthophosphate <=> Nicotinate + 5-Phospho-alpha-D-ribose 1-diphosphate + ATP + H2O + H+ (R01724, EC 6.3.4.21). Catalysed by nicotinate phosphoribosyltransferase: pncB (KYG33_16870).
* Nicotinate <=> Nicotinamide. Nicotinamide + H2O <=> Nicotinate + Ammonia (R01268, EC 3.5.1.19). Catalysed by nicotinamidase/pyrazinamidase: pncA (KYG33_03345).
* Nicotinate D-ribonucleotide <=> Nicotinate D-ribonucleoside. Nicotinate D-ribonucleotide + H2O <=> Nicotinate D-ribonucleoside + Orthophosphate (R03346, EC 3.1.3.5). Catalysed by 5'/3'-nucleotidase: surE.
* Nicotinate D-ribonucleoside <=> Nicotinate. Nicotinate D-ribonucleoside + Orthophosphate <=> Nicotinate + alpha-D-Ribose 1-phosphate + H+ (R02295, EC 2.4.2.1). Catalysed by purine-nucleoside phosphorylase: deoD.
* dGDP <=> dGTP. dGTP + Pyruvate <=> dGDP + Phosphoenolpyruvate (R01858, EC 2.7.1.40). Catalysed by pyruvate kinase: pyk.
* dGDP <=> dGMP. ATP + dGMP <=> ADP + dGDP (R02090, EC 2.7.4.8). Catalysed by guanylate kinase: gmk.
* dCDP <=> dCMP. ATP + dCMP <=> ADP + dCDP (R01665, EC 2.7.4.25). Catalysed by CMP/dCMP kinase: cmk.
* Links Enzyme N6-(lipoyl)lysine + 4-Methyl-2-oxopentanoate and [Dihydrolipoyllysine-residue (2-methylpropanoyl)transferase] S-(3-methylbutanoyl)dihydrolipoyllysine. 4-Methyl-2-oxopentanoate + Enzyme N6-(lipoyl)lysine <=> [Dihydrolipoyllysine-residue (2-methylpropanoyl)transferase] S-(3-methylbutanoyl)dihydrolipoyllysine + CO2 (R01702, EC 1.2.4.4). Catalysed by 2-oxoisovalerate dehydrogenase E1 component: KYG33_21560.
* Indole <=> L-Tryptophan. L-Serine + Indole <=> L-Tryptophan + H2O (R00674, EC 4.2.1.20). Catalysed by tryptophan synthase alpha chain: trpA.
* Pyridoxal phosphate <=> Pyridoxamine phosphate. Pyridoxamine phosphate + H2O + Oxygen <=> Pyridoxal phosphate + Ammonia + Hydrogen peroxide (R00277, EC 1.4.3.5). Catalysed by pyridoxamine 5'-phosphate oxidase: pdxH.
* O-Phospho-L-serine <=> L-Cysteine. O-Phospho-L-serine + Hydrogen sulfide <=> L-Cysteine + Orthophosphate (R07274, EC 2.5.1.47). Catalysed by cysteine synthase: cysK.
* Thymidine <=> dTMP. dTMP + H2O <=> Thymidine + Orthophosphate (R01569, EC 3.1.3.5). Catalysed by 5'/3'-nucleotidase: surE.
* 7,8-Diaminononanoate <=> 8-Amino-7-(carboxyamino)nonanoate. 7,8-Diaminononanoate + CO2 <=> 8-Amino-7-(carboxyamino)nonanoate (R12933, EC 6.3.3.3). Catalysed by dethiobiotin synthetase: bioD.
* Urea <=> HCO3-. Urea + 2 H2O <=> HCO3- + 2 Ammonia (R13420, EC 3.5.1.5). Catalysed by urease subunit alpha: ureC (KYG33_08275); urease subunit beta: ureB (KYG33_08280); urease subunit gamma: ureA (KYG33_08285).
* Starch <=> Dextrin. Starch <=> Dextrin + Maltose (R02112, EC 3.2.1.1). Catalysed by alpha-amylase: KYG33_10665, KYG33_11775.
* Maltodextrin <=> Maltose. Maltodextrin + H2O <=> Maltose (R11262, EC 3.2.1.1). Catalysed by alpha-amylase: KYG33_10665, KYG33_11775.
* Naringenin <=> Naringenin 7-O-beta-D-glucoside. Naringenin 7-O-beta-D-glucoside + H2O <=> Naringenin + beta-D-Glucose (R13081, EC 3.2.1.21). Catalysed by beta-glucosidase: KYG33_07455.
* (S)-4-Hydroxymandelonitrile <=> Dhurrin. Dhurrin + H2O <=> (S)-4-Hydroxymandelonitrile + beta-D-Glucose (R10035, EC 3.2.1.21). Catalysed by beta-glucosidase: KYG33_07455.
* Propanoate <=> Propanoyl-CoA. ATP + Propanoate + CoA <=> AMP + Diphosphate + Propanoyl-CoA (R00925, EC 6.2.1.1). Catalysed by acetyl-CoA synthetase: acs.
* D-Tagatose 6-phosphate <=> D-Tagatose 1,6-bisphosphate. D-Tagatose 6-phosphate + ATP <=> D-Tagatose 1,6-bisphosphate + ADP (R03236, EC 2.7.1.11). Catalysed by 6-phosphofructokinase 1: pfkA.
* D-Tagatose 6-phosphate <=> D-Tagatose 1,6-bisphosphate. CTP + D-Tagatose 6-phosphate <=> CDP + D-Tagatose 1,6-bisphosphate (R03237, EC 2.7.1.11). Catalysed by 6-phosphofructokinase 1: pfkA.
* D-Tagatose 6-phosphate <=> D-Tagatose 1,6-bisphosphate. UTP + D-Tagatose 6-phosphate <=> UDP + D-Tagatose 1,6-bisphosphate (R03238, EC 2.7.1.11). Catalysed by 6-phosphofructokinase 1: pfkA.
* D-Tagatose 6-phosphate <=> D-Tagatose 1,6-bisphosphate. ITP + D-Tagatose 6-phosphate <=> IDP + D-Tagatose 1,6-bisphosphate (R03239, EC 2.7.1.11). Catalysed by 6-phosphofructokinase 1: pfkA.
* 4-Aminobutyraldehyde <=> 4-Aminobutanoate. 4-Aminobutyraldehyde + NADP+ + H2O <=> 4-Aminobutanoate + NADPH + H+ (R01986, EC 1.2.1.3). Catalysed by aldehyde dehydrogenase (NAD+): KYG33_05020.
* 4-Aminobutyraldehyde <=> 4-Aminobutanoate. 4-Aminobutyraldehyde + NAD+ + H2O <=> 4-Aminobutanoate + NADH + H+ (R02549, EC 1.2.1.3). Catalysed by aldehyde dehydrogenase (NAD+): KYG33_05020.
* 3,4-Dihydroxymandelaldehyde <=> 3,4-Dihydroxyphenylethyleneglycol. 3,4-Dihydroxyphenylethyleneglycol + NAD+ <=> 3,4-Dihydroxymandelaldehyde + NADH + H+ (R04880, EC 1.1.1.1). Catalysed by alcohol dehydrogenase, propanol-preferring: adhP.
* L-Glutamate 5-semialdehyde <=> L-Glutamate. L-Glutamate 5-semialdehyde + NAD+ + H2O <=> L-Glutamate + NADH + H+ (R00245, EC 1.2.1.88). Catalysed by 1-pyrroline-5-carboxylate dehydrogenase: pruA.
* sn-Glycerol 3-phosphate <=> Glycerol. ATP + Glycerol <=> ADP + sn-Glycerol 3-phosphate (R00847, EC 2.7.1.30). Catalysed by glycerol kinase: glpK (KYG33_16945).
* 1,2-Diacyl-sn-glycerol <=> Phosphatidate. ATP + 1,2-Diacyl-sn-glycerol <=> ADP + Phosphatidate (R02240, EC 2.7.1.107). Catalysed by diacylglycerol kinase (ATP): KYG33_06545.
* Pectate <=> 4-(4-Deoxy-alpha-D-gluc-4-enuronosyl)-D-galacturonate. Pectate <=> 4-(4-Deoxy-alpha-D-gluc-4-enuronosyl)-D-galacturonate + Pectate (R02361, EC 4.2.2.2). Catalysed by pectate lyase: KYG33_01245.
* D-Glucose 6-phosphate <=> D-Fructose 6-phosphate (R00771, EC 5.3.1.9). Catalysed by glucose-6-phosphate isomerase: pgi.
* Glutathione <=> Cys-Gly. Glutathione + H2O <=> Cys-Gly + L-Glutamate (R00494, EC 3.4.19.13). Catalysed by gamma-glutamyltranspeptidase / glutathione hydrolase: ggt (KYG33_22215).
* Cys-Gly <=> Glycine + L-Cysteine. Cys-Gly + H2O <=> L-Cysteine + Glycine (R00899, EC 3.4.11.2). Catalysed by aminopeptidase N: KYG33_09075.
* Glutathione <=> (5-L-Glutamyl)-L-amino acid. Glutathione + L-Amino acid <=> Cys-Gly + (5-L-Glutamyl)-L-amino acid (R01262, EC 2.3.2.2). Catalysed by gamma-glutamyltranspeptidase / glutathione hydrolase: ggt.
* R-S-Glutathione <=> R-S-Cysteinylglycine. R-S-Glutathione + H2O <=> R-S-Cysteinylglycine + L-Glutamate (R03916, EC 2.3.2.2). Catalysed by gamma-glutamyltranspeptidase / glutathione hydrolase: ggt.
* R-S-Cysteinylglycine <=> S-Substituted L-cysteine. R-S-Cysteinylglycine + H2O <=> S-Substituted L-cysteine + Glycine (R04951, EC 3.4.11.2). Catalysed by aminopeptidase N: KYG33_09075.
* L-Asparagine <=> L-Aspartate. L-Asparagine + H2O <=> L-Aspartate + Ammonia (R00485, EC 3.5.1.1). Catalysed by L-asparaginase / beta-aspartyl-peptidase: KYG33_05140.
* L-Asparagine <=> L-Aspartate. ATP + L-Aspartate + L-Glutamine + H2O <=> AMP + Diphosphate + L-Asparagine + L-Glutamate (R00578, EC 6.3.5.4). Catalysed by asparagine synthase (glutamine-hydrolysing): asnB (KYG33_09895), asnB (KYG33_13470), asnB (KYG33_19525).
* ITP <=> IMP. ITP + H2O <=> IMP + Diphosphate (R00720, EC 3.6.1.66). Catalysed by XTP/dITP diphosphohydrolase: rdgB.
* ITP <=> IDP. ATP + IDP <=> ADP + ITP (R00722, EC 2.7.4.6). Catalysed by nucleoside-diphosphate kinase: KYG33_01725.
* Ethanol <=> Acetaldehyde. Ethanol + NAD+ <=> Acetaldehyde + NADH + H+ (R00754, EC 1.1.1.1). Catalysed by alcohol dehydrogenase, propanol-preferring: adhP.
* D-Xylose <=> D-Xylulose (R01432, EC 5.3.1.5). Catalysed by xylose isomerase: xylA.
* Deoxycytidine <=> dCMP. dCMP + H2O <=> Deoxycytidine + Orthophosphate (R01664, EC 3.1.3.5). Catalysed by 5'/3'-nucleotidase: surE.
* Pyridoxal <=> Pyridoxamine. Pyridoxamine + H2O + Oxygen <=> Pyridoxal + Ammonia + Hydrogen peroxide (R01710, EC 1.4.3.5). Catalysed by pyridoxamine 5'-phosphate oxidase: pdxH.
* Pyridoxal <=> Pyridoxine. Pyridoxine + Oxygen <=> Pyridoxal + Hydrogen peroxide (R01711, EC 1.4.3.5). Catalysed by pyridoxamine 5'-phosphate oxidase: pdxH.
* (R)-S-Lactoylglutathione <=> (R)-Lactate. (R)-S-Lactoylglutathione + H2O <=> Glutathione + (R)-Lactate (R01736, EC 3.1.2.6). Catalysed by hydroxyacylglutathione hydrolase: KYG33_10905.
* Imidazole-4-acetaldehyde <=> Imidazole-4-acetate. Imidazole-4-acetaldehyde + NAD+ + H2O <=> Imidazole-4-acetate + NADH + H+ (R04065, EC 1.2.1.3). Catalysed by aldehyde dehydrogenase (NAD+): KYG33_05020.
* Mannitol <=> D-Mannitol 1-phosphate. D-Mannitol 1-phosphate + H2O <=> Mannitol + Orthophosphate (R02167, EC 3.1.3.22). Catalysed by mannitol-1-/sugar-/sorbitol-6-/2-deoxyglucose-6-phosphatase: hxpB (KYG33_01040).
* Nicotinamide-beta-riboside <=> Nicotinamide. Nicotinamide-beta-riboside + Orthophosphate <=> Nicotinamide + alpha-D-Ribose 1-phosphate (R02294, EC 2.4.2.1). Catalysed by purine-nucleoside phosphorylase: deoD.
* Nicotinamide-beta-riboside <=> Nicotinamide D-ribonucleotide. Nicotinamide D-ribonucleotide + H2O <=> Nicotinamide-beta-riboside + Orthophosphate (R02323, EC 3.1.3.5). Catalysed by 5'/3'-nucleotidase: surE.
* Deoxyuridine <=> dUMP. dUMP + H2O <=> Deoxyuridine + Orthophosphate (R02102, EC 3.1.3.5). Catalysed by 5'/3'-nucleotidase: surE.
* Deoxyuridine <=> Uracil. Deoxyuridine + Orthophosphate <=> Uracil + 2-Deoxy-D-ribose 1-phosphate (R02484, EC 2.4.2.3, 2.4.2.1). Catalysed by uridine phosphorylase: KYG33_01995; purine-nucleoside phosphorylase: deoD.
* beta-D-Fructose 6-phosphate <=> alpha-D-Glucose 6-phosphate. alpha-D-Glucose 6-phosphate <=> beta-D-Fructose 6-phosphate (R02740, EC 5.3.1.9). Catalysed by glucose-6-phosphate isomerase: pgi.
* 2-Deoxy-D-ribose 5-phosphate <=> D-Glyceraldehyde 3-phosphate. 2-Deoxy-D-ribose 5-phosphate <=> D-Glyceraldehyde 3-phosphate + Acetaldehyde (R01066, EC 4.1.2.4). Catalysed by deoxyribose-phosphate aldolase: deoC (KYG33_11115).
* (3R)-3-Hydroxyacyl-[acyl-carrier protein] <=> trans-2,3-Dehydroacyl-[acyl-carrier protein]. (3R)-3-Hydroxyacyl-[acyl-carrier protein] <=> trans-2,3-Dehydroacyl-[acyl-carrier protein] + H2O (R10208, EC 4.2.1.59). Catalysed by 3-hydroxyacyl-[acyl-carrier-protein] dehydratase: KYG33_13085.
* UDP-N-acetylmuramoyl-L-alanine <=> UDP-N-acetylmuramoyl-L-alanyl-D-glutamate. ATP + UDP-N-acetylmuramoyl-L-alanine + D-Glutamate <=> ADP + Orthophosphate + UDP-N-acetylmuramoyl-L-alanyl-D-glutamate (R02783, EC 6.3.2.9). Catalysed by UDP-N-acetylmuramoylalanine--D-glutamate ligase: murD (KYG33_14240).
* UDP-N-acetylmuramoyl-L-alanyl-gamma-D-glutamyl-L-lysine <=> UDPMurNAc(oyl-L-Ala-D-gamma-Glu-L-Lys-D-Ala-D-Ala). ATP + UDP-N-acetylmuramoyl-L-alanyl-gamma-D-glutamyl-L-lysine + D-Alanyl-D-alanine <=> ADP + Orthophosphate + UDPMurNAc(oyl-L-Ala-D-gamma-Glu-L-Lys-D-Ala-D-Ala) (R04573, EC 6.3.2.10). Catalysed by UDP-N-acetylmuramoyl-tripeptide--D-alanyl-D-alanine ligase: murF.
* UDPMurNAc(oyl-L-Ala-D-gamma-Glu-L-Lys-D-Ala-D-Ala) <=> MurAc(oyl-L-Ala-D-gamma-Glu-L-Lys-D-Ala-D-Ala)-diphospho-undecaprenol. UDPMurNAc(oyl-L-Ala-D-gamma-Glu-L-Lys-D-Ala-D-Ala) + di-trans,poly-cis-Undecaprenyl phosphate <=> UMP + MurAc(oyl-L-Ala-D-gamma-Glu-L-Lys-D-Ala-D-Ala)-diphospho-undecaprenol (R05629, EC 2.7.8.13). Catalysed by phospho-N-acetylmuramoyl-pentapeptide-transferase: mraY.
* MurAc(oyl-L-Ala-D-gamma-Glu-L-Lys-D-Ala-D-Ala)-diphospho-undecaprenol <=> Undecaprenyl-diphospho-N-acetylmuramoyl-(N-acetylglucosamine)-L-alanyl-gamma-D-glutamyl-L-lysyl-D-alanyl-D-alanine. MurAc(oyl-L-Ala-D-gamma-Glu-L-Lys-D-Ala-D-Ala)-diphospho-undecaprenol + UDP-N-acetyl-alpha-D-glucosamine <=> Undecaprenyl-diphospho-N-acetylmuramoyl-(N-acetylglucosamine)-L-alanyl-gamma-D-glutamyl-L-lysyl-D-alanyl-D-alanine + UDP (R05662, EC 2.4.1.227). Catalysed by UDP-N-acetylglucosamine--N-acetylmuramyl-(pentapeptide) pyrophosphoryl-undecaprenol N-acetylglucosamine transferase: murG.
* XTP <=> Xanthosine 5'-phosphate. XTP + H2O <=> Xanthosine 5'-phosphate + Diphosphate (R02720, EC 3.6.1.66). Catalysed by XTP/dITP diphosphohydrolase: rdgB.
* UDP-N-acetylmuramoyl-L-alanine <=> UDP-N-acetylmuramate. ATP + UDP-N-acetylmuramate + L-Alanine <=> ADP + Orthophosphate + UDP-N-acetylmuramoyl-L-alanine (R03193, EC 6.3.2.8). Catalysed by UDP-N-acetylmuramate--alanine ligase: murC (KYG33_14255).
* 4-Trimethylammoniobutanal <=> 4-Trimethylammoniobutanoate. 4-Trimethylammoniobutanal + NAD+ + H2O <=> 4-Trimethylammoniobutanoate + NADH + H+ (R03283, EC 1.2.1.3). Catalysed by aldehyde dehydrogenase (NAD+): KYG33_05020.
* 3'-AMP <=> Adenosine. 3'-AMP + H2O <=> Adenosine + Orthophosphate (R01562, EC 3.1.3.6). Catalysed by 5'/3'-nucleotidase: surE.
* 3'-UMP <=> Uridine. 3'-UMP + H2O <=> Uridine + Orthophosphate (R01877, EC 3.1.3.6). Catalysed by 5'/3'-nucleotidase: surE.
* Carbamate <=> Carbamoyl phosphate. ATP + Carbamate <=> ADP + Carbamoyl phosphate (R01395, EC 6.3.5.5). Catalysed by carbamoyl-phosphate synthase large subunit: carB.
* D-Allose 6-phosphate <=> D-Allulose 6-phosphate (R09030, EC 5.3.1.6). Catalysed by ribose 5-phosphate isomerase B: rpiB.
* L-Selenocysteine <=> L-Alanine + Hydrogen selenide. L-Selenocysteine + Reduced acceptor <=> Hydrogen selenide + L-Alanine + Acceptor (R03599, EC 4.4.1.16). Catalysed by cysteine desulfurase / selenocysteine lyase: KYG33_15625.
* 3'-CMP <=> Cytidine. 3'-CMP + H2O <=> Cytidine + Orthophosphate (R02370, EC 3.1.3.6). Catalysed by 5'/3'-nucleotidase: surE.
* 5-Hydroxyindoleacetaldehyde <=> 5-Hydroxyindoleacetate. 5-Hydroxyindoleacetaldehyde + NAD+ + H2O <=> 5-Hydroxyindoleacetate + H+ + NADH (R04903, EC 1.2.1.3). Catalysed by aldehyde dehydrogenase (NAD+): KYG33_05020.
* Se-Methyl-L-selenocysteine <=> Methaneselenol. Se-Methyl-L-selenocysteine + H2O <=> Pyruvate + Ammonia + Methaneselenol (R09366, EC 4.4.1.1). Catalysed by cystathionine gamma-lyase: KYG33_09310.
* L-Selenocystathionine <=> Selenohomocysteine. L-Selenocystathionine + H2O <=> Selenohomocysteine + Ammonia + Pyruvate (R04941, EC 4.4.1.13). Catalysed by cysteine-S-conjugate beta-lyase: KYG33_07215.
* Selenohomocysteine <=> L-Selenomethionine. Selenohomocysteine + 5-Methyltetrahydropteroyltri-L-glutamate <=> L-Selenomethionine + Tetrahydropteroyltri-L-glutamate (R09365, EC 2.1.1.13, 2.1.1.14). Catalysed by 5-methyltetrahydrofolate--homocysteine methyltransferase: metH; 5-methyltetrahydropteroyltriglutamate--homocysteine methyltransferase: metE.
* L-Selenomethionine <=> Methaneselenol. L-Selenomethionine + H2O <=> Methaneselenol + Ammonia + 2-Oxobutanoate (R04770, EC 4.4.1.1). Catalysed by cystathionine gamma-lyase: KYG33_09310.
* L-Selenomethionine <=> Selenomethionyl-tRNA(Met). ATP + L-Selenomethionine + tRNA(Met) <=> AMP + Diphosphate + Selenomethionyl-tRNA(Met) (R04773, EC 6.1.1.10). Catalysed by methionyl-tRNA synthetase: metG (KYG33_00085).
* Guanosine 3'-phosphate <=> Guanosine. Guanosine 3'-phosphate + H2O <=> Guanosine + Orthophosphate (R02148, EC 3.1.3.6). Catalysed by 5'/3'-nucleotidase: surE.
* trans-3-Chloroacrylic acid <=> trans-3-Chloroallyl aldehyde. trans-3-Chloroallyl aldehyde + H2O <=> trans-3-Chloroacrylic acid + 2 H+ (R05237, EC 1.2.1.3). Catalysed by aldehyde dehydrogenase (NAD+): KYG33_05020.
* trans-3-Chloroallyl aldehyde <=> trans-3-Chloro-2-propene-1-ol. trans-3-Chloro-2-propene-1-ol + NAD+ <=> trans-3-Chloroallyl aldehyde + NADH + H+ (R05233, EC 1.1.1.1). Catalysed by alcohol dehydrogenase, propanol-preferring: adhP.
* cis-3-Chloroacrylic acid <=> cis-3-Chloroallyl aldehyde. cis-3-Chloroallyl aldehyde + H2O <=> cis-3-Chloroacrylic acid + 2 H+ (R05238, EC 1.2.1.3). Catalysed by aldehyde dehydrogenase (NAD+): KYG33_05020.
* cis-3-Chloroallyl aldehyde <=> cis-3-Chloro-2-propene-1-ol. cis-3-Chloro-2-propene-1-ol + NAD+ <=> cis-3-Chloroallyl aldehyde + NADH + H+ (R05234, EC 1.1.1.1). Catalysed by alcohol dehydrogenase, propanol-preferring: adhP.
* Chloroacetic acid <=> Chloroacetaldehyde. Chloroacetaldehyde + NAD+ + H2O <=> Chloroacetic acid + NADH + H+ (R05286, EC 1.2.1.3). Catalysed by aldehyde dehydrogenase (NAD+): KYG33_05020.
* Linamarin <=> Acetone cyanohydrin. Linamarin + H2O <=> Acetone cyanohydrin + beta-D-Glucose (R10040, EC 3.2.1.21). Catalysed by beta-glucosidase: KYG33_07455.
* Daidzin <=> Daidzein. Daidzin + H2O <=> Daidzein + beta-D-Glucose (R13051, EC 3.2.1.21). Catalysed by beta-glucosidase: KYG33_07455.

Other genes on the map:
* KYG33_13430: cbb3-type cytochrome c oxidase subunit 3 [K00407]
* atpB (KYG33_04920): F-type H+-transporting ATPase subunit a [K02108]
* KYG33_04910: F0F1 ATP synthase subunit B [K02109]
* atpE (KYG33_04915): F-type H+-transporting ATPase subunit c [K02110]
* atpA (KYG33_04900): F-type H+/Na+-transporting ATPase subunit alpha [K02111; EC 7.1.2.2, 7.2.2.1]
* atpD (KYG33_04560): F-type H+/Na+-transporting ATPase subunit beta [K02112; EC 7.1.2.2, 7.2.2.1]
* atpH (KYG33_04905): F-type H+-transporting ATPase subunit delta [K02113]
* atpG (KYG33_04895): F-type H+-transporting ATPase subunit gamma [K02115]
* KYG33_14225: PASTA domain-containing protein [K03587; EC 3.4.16.4]
* mtgA (KYG33_06785): peptidoglycan glycosyltransferase [K03814; EC 2.4.99.28]
* KYG33_15675: peptidoglycan glycosyltransferase [K05515; EC 3.4.16.4]
* KYG33_22150: c-type cytochrome [K08738]

Modules complete in this genome:
* Valine/isoleucine biosynthesis, pyruvate => valine / 2-oxobutanoate => isoleucine (M00019)
* Cysteine biosynthesis, serine => cysteine (M00021)
* Tryptophan biosynthesis, chorismate => tryptophan (M00023)
* C10-C20 isoprenoid biosynthesis, bacteria (M00364)
* Histidine biosynthesis, PRPP => histidine (M00026)
* De novo purine biosynthesis, PRPP + glutamine => IMP (M00048)
* Adenine ribonucleotide biosynthesis, IMP => ADP,ATP (M00049)
* Guanine ribonucleotide biosynthesis, IMP => GDP,GTP (M00050)
* Cytochrome c oxidase, cbb3-type (M00156)
* CMP-KDO biosynthesis, ribulose-5P => CMP-KDO (M00063)
* Histidine degradation, histidine => N-formiminoglutamate => glutamate (M00045)
* Citrate cycle, first carbon oxidation, oxaloacetate => 2-oxoglutarate (M00010)
* Citrate cycle, second carbon oxidation, 2-oxoglutarate => oxaloacetate (M00011)
* Glyoxylate cycle (M00012)
* Glycolysis, core module involving three-carbon compounds (M00002)
* Gluconeogenesis, oxaloacetate => fructose-6P (M00003)
* Pentose phosphate pathway (Pentose phosphate cycle) (M00004)
* Pentose phosphate pathway, oxidative phase, glucose-6P => ribulose-5P (M00006)
* Glycolysis (Embden-Meyerhof pathway), glucose => pyruvate (M00001)
* Pantothenate biosynthesis, valine/L-aspartate => pantothenate (M00119)
* Pentose phosphate pathway, non-oxidative phase, fructose-6P => ribose-5P (M00007)
* Coenzyme A biosynthesis, pantothenate => CoA (M00120)
* Biotin biosynthesis, pimeloyl-ACP/CoA => biotin (M00123)
* Glycine cleavage system (M00621)
* Isoleucine biosynthesis, threonine => 2-oxobutanoate => isoleucine (M00570)
* F-type ATPase, prokaryotes and chloroplasts (M00157)
* Leucine biosynthesis, 2-oxoisovalerate => 2-oxoisocaproate (M00432)
* Fatty acid biosynthesis, elongation (M00083)
* dTDP-L-Rha biosynthesis, Glc-1P => dTDP-L-Rha (M00793)
* Glycogen biosynthesis, glucose-1P => glycogen/starch (M00854)
* Lipoic acid biosynthesis, plants and bacteria, octanoyl-ACP => dihydrolipoyl-E2/H (M00881)
* Proline degradation, proline => glutamate (M00970)
* Proline metabolism (M00972)
* UDP-GlcA/GalA biosynthesis, UDP-Glc => UDP-GlcA => UDP-GalA (M00999)
* Methylcitrate cycle (M00982)
